Microbial metabolism in diverse environments - Corynebacterium freiburgense
KEGG pathway cfg01120
Organism: Corynebacterium freiburgense (Prokaryotes > Bacteria > Actinomycetota > Corynebacterium)
The steps and any description are KEGG's general ones. This genome's genes are matched to them by orthology.
Class: Pathway map

Pentose phosphate pathway (Pentose phosphate cycle) (module M00004, complete in this genome):
Step 1: beta-D-Glucose 6-phosphate <=> D-Glucono-1,5-lactone 6-phosphate. beta-D-Glucose 6-phosphate + NADP+ <=> D-Glucono-1,5-lactone 6-phosphate + NADPH + H+ (R02736, EC 1.1.1.363, 1.1.1.49). Catalysed by glucose-6-phosphate 1-dehydrogenase: zwf (CFREI_07145). Alternatively: beta-D-Glucose 6-phosphate + NAD+ <=> D-Glucono-1,5-lactone 6-phosphate + NADH + H+ (R10907, EC 1.1.1.363). Catalysed by glucose-6-phosphate 1-dehydrogenase: zwf.
Step 2: D-Glucono-1,5-lactone 6-phosphate <=> 6-Phospho-D-gluconate. D-Glucono-1,5-lactone 6-phosphate + H2O <=> 6-Phospho-D-gluconate (R02035, EC 3.1.1.31). Catalysed by 6-phosphogluconolactonase: pgl (CFREI_07155).
Step 3: 6-Phospho-D-gluconate <=> D-Ribulose 5-phosphate. 6-Phospho-D-gluconate + NADP+ <=> D-Ribulose 5-phosphate + CO2 + NADPH + H+ (R01528, EC 1.1.1.44). Catalysed by 6-phosphogluconate dehydrogenase: gndA (CFREI_06490). Alternatively: 6-Phospho-D-gluconate + NAD+ <=> D-Ribulose 5-phosphate + CO2 + NADH + H+ (R10221, EC 1.1.1.343). Catalysed by 6-phosphogluconate dehydrogenase: gndA.
Step 4: D-Ribulose 5-phosphate <=> D-Xylulose 5-phosphate (R01529, EC 5.1.3.1). Catalysed by ribulose-phosphate 3-epimerase: rpe (CFREI_07365).
Step 5: From the product of step 3: D-Ribulose 5-phosphate <=> D-Ribose 5-phosphate. D-Ribose 5-phosphate <=> D-Ribulose 5-phosphate (R01056, EC 5.3.1.6). Catalysed by ribose 5-phosphate isomerase B: rpiB (CFREI_10720).
Step 6: D-Ribose 5-phosphate + D-Xylulose 5-phosphate <=> Sedoheptulose 7-phosphate + D-Glyceraldehyde 3-phosphate. Sedoheptulose 7-phosphate + D-Glyceraldehyde 3-phosphate <=> D-Ribose 5-phosphate + D-Xylulose 5-phosphate (R01641, EC 2.2.1.1). Catalysed by transketolase: tkt (CFREI_07135).
Step 7: Sedoheptulose 7-phosphate + D-Glyceraldehyde 3-phosphate <=> D-Erythrose 4-phosphate + D-Fructose 6-phosphate (R08575, EC 2.2.1.2). Catalysed by transaldolase: tal (CFREI_07140).
Step 8: D-Erythrose 4-phosphate + D-Xylulose 5-phosphate <=> D-Fructose 6-phosphate + D-Glyceraldehyde 3-phosphate. D-Fructose 6-phosphate + D-Glyceraldehyde 3-phosphate <=> D-Erythrose 4-phosphate + D-Xylulose 5-phosphate (R01067, EC 2.2.1.1). Catalysed by transketolase: tkt.
Step 9: D-Fructose 6-phosphate <=> alpha-D-Glucose 6-phosphate. alpha-D-Glucose 6-phosphate <=> D-Fructose 6-phosphate (R13199, EC 5.3.1.9). Catalysed by glucose-6-phosphate isomerase: pgi (CFREI_03810).
Step 10: alpha-D-Glucose 6-phosphate <=> beta-D-Glucose 6-phosphate (R02739, EC 5.1.3.15, 5.3.1.9). Catalysed by glucose-6-phosphate 1-epimerase: yeaD (CFREI_08775); glucose-6-phosphate isomerase: pgi.

Phosphate acetyltransferase-acetate kinase pathway, acetyl-CoA => acetate (module M00579, complete in this genome):
Step 1: Acetyl-CoA <=> Acetyl phosphate. Acetyl-CoA + Orthophosphate <=> CoA + Acetyl phosphate (R00230, EC 2.3.1.8). Catalysed by phosphate acetyltransferase: pta (CFREI_12465).
Step 2: Acetyl phosphate <=> Acetate. ATP + Acetate <=> ADP + Acetyl phosphate (R00315, EC 2.7.2.1). Catalysed by acetate kinase: ackA (CFREI_12460).

CAM (Crassulacean acid metabolism), dark (module M00168, complete in this genome):
Step 1: Phosphoenolpyruvate + CO2 <=> Oxaloacetate. Orthophosphate + Oxaloacetate <=> H2O + Phosphoenolpyruvate + CO2 (R00345, EC 4.1.1.31). Catalysed by phosphoenolpyruvate carboxylase: ppc (CFREI_07295).
Step 2: Oxaloacetate <=> (S)-Malate. (S)-Malate + NAD+ <=> Oxaloacetate + NADH + H+ (R00342, EC 1.1.1.37). Catalysed by malate dehydrogenase: mdh (CFREI_10660).

Reductive pentose phosphate cycle (Calvin cycle) (module M00165, partly present):
Step 1: CO2 + D-Ribulose 1,5-bisphosphate <=> 3-Phospho-D-glycerate. Reaction R00024. No gene is listed for this step.
Step 2: 3-Phospho-D-glycerate <=> 3-Phospho-D-glyceroyl phosphate. ATP + 3-Phospho-D-glycerate <=> ADP + 3-Phospho-D-glyceroyl phosphate (R01512, EC 2.7.2.3). Catalysed by phosphoglycerate kinase: pgk (CFREI_07310).
Step 3: 3-Phospho-D-glyceroyl phosphate <=> D-Glyceraldehyde 3-phosphate. D-Glyceraldehyde 3-phosphate + Orthophosphate + NAD+ <=> 3-Phospho-D-glyceroyl phosphate + NADH + H+ (R01061, EC 1.2.1.12). Catalysed by glyceraldehyde 3-phosphate dehydrogenase (phosphorylating): gap1 (CFREI_04290), gap2 (CFREI_07315).
Step 4: D-Glyceraldehyde 3-phosphate <=> Glycerone phosphate (R01015, EC 5.3.1.1). Catalysed by triosephosphate isomerase (TIM): tpiA (CFREI_07305).
Step 5: D-Glyceraldehyde 3-phosphate + Glycerone phosphate <=> D-Fructose 1,6-bisphosphate. D-Fructose 1,6-bisphosphate <=> Glycerone phosphate + D-Glyceraldehyde 3-phosphate (R01068, EC 4.1.2.13). Catalysed by fructose-bisphosphate aldolase, class II: fba (CFREI_12520).
Step 6: D-Fructose 1,6-bisphosphate <=> D-Fructose 6-phosphate. D-Fructose 1,6-bisphosphate + H2O <=> D-Fructose 6-phosphate + Orthophosphate (R00762, EC 3.1.3.11). Catalysed by fructose-1,6-bisphosphatase II: glpX (CFREI_04530).
Step 7: D-Fructose 6-phosphate + D-Glyceraldehyde 3-phosphate <=> D-Erythrose 4-phosphate + D-Xylulose 5-phosphate. Reaction R01067 (tkt), as in step 8 of module M00004.
Step 8: D-Erythrose 4-phosphate + Glycerone phosphate <=> Sedoheptulose 1,7-bisphosphate. Sedoheptulose 1,7-bisphosphate <=> Glycerone phosphate + D-Erythrose 4-phosphate (R01829, EC 4.1.2.13). Catalysed by fructose-bisphosphate aldolase, class II: fba.
Step 9: From the product of step 7: D-Erythrose 4-phosphate + D-Fructose 6-phosphate <=> Sedoheptulose 7-phosphate + D-Glyceraldehyde 3-phosphate. Reaction R08575 (tal), as in step 7 of module M00004.
Step 10: From the product of step 8: Sedoheptulose 1,7-bisphosphate <=> Sedoheptulose 7-phosphate. Reaction R01845. No gene is listed for this step.
Step 11: Sedoheptulose 7-phosphate + D-Glyceraldehyde 3-phosphate <=> D-Ribose 5-phosphate + D-Xylulose 5-phosphate. Reaction R01641 (tkt), as in step 6 of module M00004.
Step 12: D-Ribose 5-phosphate <=> D-Ribulose 5-phosphate. Reaction R01056 (rpiB), as in step 5 of module M00004.
Step 13: From the product of step 11: D-Xylulose 5-phosphate <=> D-Ribulose 5-phosphate. Reaction R01529 (rpe), as in step 4 of module M00004.
Step 14: D-Ribulose 5-phosphate <=> D-Ribulose 1,5-bisphosphate. Reaction R01523. No gene is listed for this step.

Reductive citrate cycle (Arnon-Buchanan cycle) (module M00173, partly present):
Step 1: Acetyl-CoA <=> Pyruvate. Reaction R01196 or R10866. No gene is listed for this step.
Step 2: Pyruvate <=> Phosphoenolpyruvate. Reaction R00199 or R00206. No gene is listed for this step.
Step 3: Phosphoenolpyruvate <=> Oxaloacetate. Reaction R00345 (ppc), as in step 1 of module M00168.
Alternative to steps 2-3: Pyruvate <=> Oxaloacetate. ATP + Pyruvate + HCO3- <=> ADP + Orthophosphate + Oxaloacetate (R00344, EC 6.4.1.1). Catalysed by pyruvate carboxylase: cfiB (CFREI_02610).
Step 4: Oxaloacetate <=> (S)-Malate. Reaction R00342 (mdh), as in step 2 of module M00168.
Step 5: (S)-Malate <=> Fumarate. (S)-Malate <=> Fumarate + H2O (R01082, EC 4.2.1.2). Catalysed by fumarate hydratase, class II: fumC (CFREI_04525).
Step 6: Fumarate <=> Succinate. Quinone + Succinate <=> Hydroquinone + Fumarate (R02164, EC 1.3.5.1). Catalysed by succinate dehydrogenase flavoprotein subunit: frdA (CFREI_01030); succinate dehydrogenase iron-sulfur subunit: frdB (CFREI_01035); succinate dehydrogenase cytochrome b subunit: CFREI_01025.
Step 7: Succinate <=> Succinyl-CoA. Reaction R00405. No gene is listed for this step.
Step 8: Succinyl-CoA <=> 2-Oxoglutarate. Reaction R01197. No gene is listed for this step.
Step 9: 2-Oxoglutarate <=> Isocitrate. Isocitrate + NADP+ <=> 2-Oxoglutarate + CO2 + NADPH + H+ (R00267, EC 1.1.1.42). Catalysed by isocitrate dehydrogenase: icd (CFREI_02530).
Step 10: Isocitrate <=> cis-Aconitate. Isocitrate <=> cis-Aconitate + H2O (R01900, EC 4.2.1.3). Catalysed by aconitate hydratase A / 2-methylisocitrate dehydratase: acn (CFREI_06995).
Step 11: cis-Aconitate <=> Citrate. Citrate <=> cis-Aconitate + H2O (R01325, EC 4.2.1.3). Catalysed by aconitate hydratase A / 2-methylisocitrate dehydratase: acn.
Step 12: Citrate <=> (3S)-Citryl-CoA. Reaction R01322. No gene is listed for this step.
Step 13: (3S)-Citryl-CoA <=> Oxaloacetate + Acetyl-CoA. Reaction R00354. No gene is listed for this step.

Trans-cinnamate degradation, trans-cinnamate => acetyl-CoA (module M00545, partly present):
Step 1: trans-Cinnamate <=> cis-3-(3-Carboxyethenyl)-3,5-cyclohexadiene-1,2-diol. trans-Cinnamate + Oxygen + NADH + H+ <=> cis-3-(3-Carboxyethenyl)-3,5-cyclohexadiene-1,2-diol + NAD+ (R06783, EC 1.14.12.19). Catalysed by 3-phenylpropionate/trans-cinnamate dioxygenase ferredoxin reductase component: bedA (CFREI_11785); 3-phenylpropionate/trans-cinnamate dioxygenase subunit alpha: hcaE (CFREI_11795); 3-phenylpropionate/trans-cinnamate dioxygenase ferredoxin component: hcaC (CFREI_11790).
Step 2: cis-3-(3-Carboxyethenyl)-3,5-cyclohexadiene-1,2-diol <=> trans-2,3-Dihydroxycinnamate. cis-3-(3-Carboxyethenyl)-3,5-cyclohexadiene-1,2-diol + NAD+ <=> trans-2,3-Dihydroxycinnamate + NADH + H+ (R06785, EC 1.3.1.87). Catalysed by 2,3-dihydroxy-2,3-dihydrophenylpropionate dehydrogenase: bphB (CFREI_11775).
Step 3: From the substrate of step 1: trans-Cinnamate => trans-3-Hydroxycinnamate. Reaction R06781. No gene is listed for this step.
Step 4: trans-3-Hydroxycinnamate <=> trans-2,3-Dihydroxycinnamate. Reaction R06787. No gene is listed for this step.
Step 5: trans-2,3-Dihydroxycinnamate <=> 2-Hydroxy-6-ketononatrienedioate. trans-2,3-Dihydroxycinnamate + Oxygen <=> 2-Hydroxy-6-ketononatrienedioate (R06788, EC 1.13.11.16). Catalysed by 2,3-dihydroxyphenylpropionate 1,2-dioxygenase: mhpB (CFREI_11820).
Step 6: 2-Hydroxy-6-ketononatrienedioate <=> 2-Hydroxy-2,4-pentadienoate. 2-Hydroxy-6-ketononatrienedioate + H2O <=> 2-Hydroxy-2,4-pentadienoate + Fumarate (R06789, EC 3.7.1.14). Catalysed by 2-hydroxy-6-oxonona-2,4-dienedioate hydrolase: hsaD (CFREI_11825).
Step 7: 2-Hydroxy-2,4-pentadienoate <=> 4-Hydroxy-2-oxopentanoate. 2-Hydroxy-2,4-pentadienoate + H2O <=> 4-Hydroxy-2-oxopentanoate (R02601, EC 4.2.1.80). Catalysed by 2-keto-4-pentenoate hydratase: mhpD (CFREI_11815).
Step 8: 4-Hydroxy-2-oxopentanoate <=> Acetaldehyde. Acetaldehyde + Pyruvate <=> 4-Hydroxy-2-oxopentanoate (R00750, EC 4.1.3.39). Catalysed by 4-hydroxy 2-oxovalerate aldolase: CFREI_11805.
Step 9: Acetaldehyde <=> Acetyl-CoA. Acetaldehyde + CoA + NAD+ <=> Acetyl-CoA + NADH + H+ (R00228, EC 1.2.1.10). Catalysed by acetaldehyde dehydrogenase: mhpF (CFREI_11810).

Methylcitrate cycle (module M00982, partly present):
Step 1: Oxaloacetate + Propanoyl-CoA <=> 2-Methylcitrate. Reaction R00931. No gene is listed for this step.
Step 2: 2-Methylcitrate <=> 2-Methyl-trans-aconitate. Reaction R11263. No gene is listed for this step.
Step 3: 2-Methyl-trans-aconitate <=> (Z)-But-2-ene-1,2,3-tricarboxylate. Reaction R11264. No gene is listed for this step.
Step 4: (Z)-But-2-ene-1,2,3-tricarboxylate <=> (2S,3R)-3-Hydroxybutane-1,2,3-tricarboxylate. (2S,3R)-3-Hydroxybutane-1,2,3-tricarboxylate <=> (Z)-But-2-ene-1,2,3-tricarboxylate + H2O (R04425, EC 4.2.1.99). Catalysed by aconitate hydratase A / 2-methylisocitrate dehydratase: acn.
Step 5: (2S,3R)-3-Hydroxybutane-1,2,3-tricarboxylate <=> Succinate. Reaction R00409. No gene is listed for this step.
Step 6: Succinate <=> Fumarate. Reaction R02164 (frdA, frdB, CFREI_01025), as in step 6 of module M00173.
Step 7: Fumarate <=> (S)-Malate. Reaction R01082 (fumC), as in step 5 of module M00173.
Step 8: (S)-Malate <=> Oxaloacetate. Reaction R00342 (mdh), as in step 2 of module M00168. Alternatively: (S)-Malate + Quinone <=> Oxaloacetate + Hydroquinone (R00361, EC 1.1.5.4). Catalysed by malate dehydrogenase (quinone): mqo (CFREI_08560).

Denitrification, nitrate => nitrogen (module M00529, partly present):
Step 1: Nitrate <=> Nitrite. Nitrite + Acceptor + H2O <=> Nitrate + Reduced acceptor (R00798, EC 1.7.99.-). Catalysed by nitrate reductase / nitrite oxidoreductase, alpha subunit: narG (CFREI_05290); nitrate reductase / nitrite oxidoreductase, beta subunit: narH (CFREI_05285); nitrate reductase gamma subunit: narX1 (CFREI_05275).
Step 2: Nitrite <=> Nitric oxide. Nitric oxide + H2O + Ferricytochrome c <=> Nitrite + Ferrocytochrome c + H+ (R00783, EC 1.7.2.1). Catalysed by nitrite reductase (NO-forming): aniA (CFREI_05310). Alternatively: Nitric oxide + H2O + Oxidized azurin <=> Nitrite + Reduced azurin + H+ (R00785, EC 1.7.2.1). Catalysed by nitrite reductase (NO-forming): aniA.
Step 3: Nitric oxide <=> Nitrous oxide. Reaction R00294. No gene is listed for this step.
Step 4: Nitrous oxide <=> Nitrogen. Reaction R02804. No gene is listed for this step.

Further reactions:
Acetyl-CoA <=> Malonyl-CoA. ATP + Acetyl-CoA + HCO3- <=> ADP + Orthophosphate + Malonyl-CoA (R00742, EC 6.4.1.2). Catalysed by acetyl-CoA/propionyl-CoA/long-chain acyl-CoA carboxylase, biotin carboxylase, biotin carboxyl carrier protein: accC (CFREI_02625).
Propanoyl-CoA <=> (S)-Methylmalonyl-CoA. ATP + Propanoyl-CoA + HCO3- <=> ADP + Orthophosphate + (S)-Methylmalonyl-CoA (R01859, EC 6.4.1.3). Catalysed by acetyl-CoA/propionyl-CoA/long-chain acyl-CoA carboxylase, biotin carboxylase, biotin carboxyl carrier protein: accC; propionyl-CoA/long-chain acyl-CoA carboxylase carboxyl transferase subunit: accD1 (CFREI_02730), accD2 (CFREI_02735); acyl-CoA carboxylase epsilon subunit: CFREI_02725.
(S)-Methylmalonyl-CoA <=> (R)-Methylmalonyl-CoA. (R)-Methylmalonyl-CoA <=> (S)-Methylmalonyl-CoA (R02765, EC 5.1.99.1). Catalysed by methylmalonyl-CoA/ethylmalonyl-CoA epimerase: CFREI_05440.
(R)-Methylmalonyl-CoA <=> Succinyl-CoA (R00833, EC 5.4.99.2). Catalysed by methylmalonyl-CoA mutase: mutB (CFREI_06940), mutA (CFREI_06945).
Acetoacetyl-CoA <=> Acetyl-CoA. 2 Acetyl-CoA <=> CoA + Acetoacetyl-CoA (R00238, EC 2.3.1.9). Catalysed by acetyl-CoA C-acetyltransferase: CFREI_01545.
2-Hydroxymuconate <=> gamma-Oxalocrotonate (R03966, EC 5.3.2.6). Catalysed by 4-oxalocrotonate tautomerase: ywhB (CFREI_08315).
2-Hydroxy-5-methyl-cis,cis-muconate <=> 2-Oxo-5-methyl-cis-muconate (R05389, EC 5.3.2.6). Catalysed by 4-oxalocrotonate tautomerase: ywhB.
(2S)-Ethylmalonyl-CoA <=> (2R)-Ethylmalonyl-CoA (R09979, EC 5.1.99.1). Catalysed by methylmalonyl-CoA/ethylmalonyl-CoA epimerase: CFREI_05440.
Oxaloacetate + Acetyl-CoA <=> Citrate. Citrate + CoA <=> Acetyl-CoA + H2O + Oxaloacetate (R00351, EC 2.3.3.1). Catalysed by citrate synthase: gltA2 (CFREI_03635).
Isocitrate <=> Oxalosuccinate. Isocitrate + NADP+ <=> Oxalosuccinate + NADPH + H+ (R01899, EC 1.1.1.42). Catalysed by isocitrate dehydrogenase: icd.
Oxalosuccinate <=> 2-Oxoglutarate. Oxalosuccinate <=> 2-Oxoglutarate + CO2 (R00268, EC 1.1.1.42). Catalysed by isocitrate dehydrogenase: icd.
2-Oxoglutarate <=> L-Glutamate. L-Glutamate + NADP+ + H2O <=> 2-Oxoglutarate + Ammonia + NADPH + H+ (R00248, EC 1.4.1.4). Catalysed by glutamate dehydrogenase (NADP+): gdhA (CFREI_08940).
5-Aminopentanoate <=> 5-Oxopentanoate. 5-Aminopentanoate + 2-Oxoglutarate <=> 5-Oxopentanoate + L-Glutamate (R02274, EC 2.6.1.48). Catalysed by 4-aminobutyrate aminotransferase / (S)-3-amino-2-methylpropionate transaminase / 5-aminovalerate transaminase: gabT (CFREI_10650).
5-Oxopentanoate <=> Glutarate. 5-Oxopentanoate + NAD+ + H2O <=> Glutarate + NADH + H+ (R02401, EC 1.2.1.20). Catalysed by succinate-semialdehyde dehydrogenase / glutarate-semialdehyde dehydrogenase: gabD1 (CFREI_00165), gabD2 (CFREI_03815), gabD3 (CFREI_10645).
Glutaryl-CoA <=> Crotonoyl-CoA. Glutaryl-CoA + Electron-transferring flavoprotein <=> Crotonoyl-CoA + Reduced electron-transferring flavoprotein + CO2 (R02488, EC 1.3.8.6). Catalysed by glutaryl-CoA dehydrogenase: mmgC (CFREI_01570).
Glycine <=> L-Serine. 5,10-Methylenetetrahydrofolate + Glycine + H2O <=> Tetrahydrofolate + L-Serine (R00945, EC 2.1.2.1). Catalysed by glycine hydroxymethyltransferase: glyA1 (CFREI_04480).
D-Glycerate <=> 2-Phospho-D-glycerate. D-Glycerate + ATP <=> 2-Phospho-D-glycerate + ADP (R08572, EC 2.7.1.165). Catalysed by glycerate 2-kinase: garK1 (CFREI_08950), garK2 (CFREI_10805).
2-Phospho-D-glycerate <=> Phosphoenolpyruvate. 2-Phospho-D-glycerate <=> Phosphoenolpyruvate + H2O (R00658, EC 4.2.1.11). Catalysed by enolase 1/2/3: eno (CFREI_04390).
Acetate <=> Acetyl-CoA. ATP + Acetate + CoA <=> AMP + Diphosphate + Acetyl-CoA (R00235, EC 6.2.1.1). Catalysed by acetyl-CoA synthetase: acsA (CFREI_01555).
10-Formyltetrahydrofolate <=> 5,10-Methenyltetrahydrofolate. 5,10-Methenyltetrahydrofolate + H2O <=> 10-Formyltetrahydrofolate + H+ (R01655, EC 3.5.4.9). Catalysed by methylenetetrahydrofolate dehydrogenase (NADP+) / methenyltetrahydrofolate cyclohydrolase: folD (CFREI_02425).
5,10-Methenyltetrahydrofolate <=> 5,10-Methylenetetrahydrofolate. 5,10-Methylenetetrahydrofolate + NADP+ <=> 5,10-Methenyltetrahydrofolate + NADPH (R01220, EC 1.5.1.5). Catalysed by methylenetetrahydrofolate dehydrogenase (NADP+) / methenyltetrahydrofolate cyclohydrolase: folD.
5,10-Methylenetetrahydrofolate <=> 5-Methyltetrahydrofolate. 5-Methyltetrahydrofolate + NAD+ <=> 5,10-Methylenetetrahydrofolate + NADH + H+ (R07168, EC 1.5.1.54). Catalysed by methylenetetrahydrofolate reductase (NADH): metF (CFREI_09460).
(2R)-3-Sulfolactate <=> 3-Sulfopyruvate. (2R)-3-Sulfolactate + NAD+ <=> 3-Sulfopyruvate + NADH + H+ (R07136, EC 1.1.1.37). Catalysed by malate dehydrogenase: mdh.
L-Aspartate <=> 4-Phospho-L-aspartate. ATP + L-Aspartate <=> ADP + 4-Phospho-L-aspartate (R00480, EC 2.7.2.4). Catalysed by aspartate kinase: lysC (CFREI_00655).
4-Phospho-L-aspartate <=> L-Aspartate 4-semialdehyde. L-Aspartate 4-semialdehyde + Orthophosphate + NADP+ <=> 4-Phospho-L-aspartate + NADPH + H+ (R02291, EC 1.2.1.11). Catalysed by aspartate-semialdehyde dehydrogenase: asd (CFREI_00670).
Ascorbate <=> L-Ascorbate 6-phosphate. Protein N(pi)-phospho-L-histidine + Ascorbate <=> Protein histidine + L-Ascorbate 6-phosphate (R07671, EC 2.7.1.194). Catalysed by ascorbate PTS system EIIA or EIIAB component: ulaC (CFREI_01870); ascorbate PTS system EIIC component: ulaA (CFREI_01875).
3-Oxopropanoate <=> Acetyl-CoA. 3-Oxopropanoate + CoA + NAD+ <=> Acetyl-CoA + CO2 + NADH + H+ (R00705, EC 1.2.1.18, 1.2.1.27). Catalysed by malonate-semialdehyde dehydrogenase (acetylating) / methylmalonate-semialdehyde dehydrogenase: mmsA1 (CFREI_05085), mmsA2 (CFREI_07415).
3-Oxopropanoate <=> Acetyl-CoA. 3-Oxopropanoate + CoA + NADP+ <=> Acetyl-CoA + CO2 + NADPH + H+ (R00706, EC 1.2.1.18). Catalysed by malonate-semialdehyde dehydrogenase (acetylating) / methylmalonate-semialdehyde dehydrogenase: mmsA1, mmsA2.
D-Fructose 6-phosphate <=> D-Fructose 1,6-bisphosphate. ATP + D-Fructose 6-phosphate <=> ADP + D-Fructose 1,6-bisphosphate (R00756, EC 2.7.1.11). Catalysed by ATP-dependent phosphofructokinase / diphosphate-dependent phosphofructokinase: pfkA (CFREI_05645).
Nitrate <=> Nitrite. Nitrate + Hydroquinone <=> Nitrite + Quinone + H2O (R09497, EC 1.7.5.1). Catalysed by nitrate reductase / nitrite oxidoreductase, alpha subunit: narG; nitrate reductase / nitrite oxidoreductase, beta subunit: narH; nitrate reductase gamma subunit: narX1.
Acetaldehyde <=> Acetate. Acetaldehyde + NADP+ + H2O <=> Acetate + NADPH + H+ (R00711, EC 1.2.1.-). Catalysed by aldehyde dehydrogenase: aldB (CFREI_12590).
Glycolaldehyde <=> Glycolate. Glycolaldehyde + NAD+ + H2O <=> Glycolate + NADH + H+ (R01333, EC 1.2.1.21). Catalysed by lactaldehyde dehydrogenase / glycolaldehyde dehydrogenase: aldA (CFREI_03870).
Succinate + 2-Hydroxy-2,4-pentadienoate <=> 2-Hydroxy-6-oxonona-2,4-diene-1,9-dioate. 2-Hydroxy-2,4-pentadienoate + Succinate <=> 2-Hydroxy-6-oxonona-2,4-diene-1,9-dioate + H2O (R02603, EC 3.7.1.14). Catalysed by 2-hydroxy-6-oxonona-2,4-dienedioate hydrolase: hsaD.
Succinate <=> Succinyl-CoA. Succinyl-CoA + Acetate <=> Acetyl-CoA + Succinate (R10343, EC 2.8.3.18). Catalysed by succinyl-CoA:acetate CoA-transferase: cat1 (CFREI_11645).
Pyruvate <=> Phosphoenolpyruvate. ATP + Pyruvate <=> ADP + Phosphoenolpyruvate (R00200, EC 2.7.1.40). Catalysed by pyruvate kinase: pyk (CFREI_09035), pykF (CFREI_13155).
Pyruvate <=> Acetyl-CoA. Pyruvate + CoA + NAD+ <=> Acetyl-CoA + CO2 + NADH + H+ (R00209, EC 1.2.1.104). Catalysed by pyruvate dehydrogenase E1 component: aceE (CFREI_09990); dihydrolipoyl dehydrogenase: lpd (CFREI_01015); pyruvate dehydrogenase E2 component (dihydrolipoyllysine-residue acetyltransferase): aceF (CFREI_09625).
Pyruvate <=> Acetyl-CoA. Acetyl-CoA + Formate <=> CoA + Pyruvate (R00212, EC 2.3.1.54). Catalysed by formate C-acetyltransferase: pflB2 (CFREI_06525).
Succinate semialdehyde <=> Succinate. Succinate semialdehyde + NAD+ + H2O <=> Succinate + NADH + H+ (R00713, EC 1.2.1.16). Catalysed by succinate-semialdehyde dehydrogenase / glutarate-semialdehyde dehydrogenase: gabD1, gabD2, gabD3.
Succinate semialdehyde <=> Succinate. Succinate semialdehyde + NADP+ + H2O <=> Succinate + NADPH + H+ (R00714, EC 1.2.1.16, 1.2.1.79). Catalysed by succinate-semialdehyde dehydrogenase / glutarate-semialdehyde dehydrogenase: gabD1, gabD2, gabD3.
Oxaloacetate <=> Phosphoenolpyruvate. GTP + Oxaloacetate <=> GDP + Phosphoenolpyruvate + CO2 (R00431, EC 4.1.1.32). Catalysed by phosphoenolpyruvate carboxykinase (GTP): pckG (CFREI_12995).
Oxaloacetate <=> Phosphoenolpyruvate. ITP + Oxaloacetate <=> IDP + Phosphoenolpyruvate + CO2 (R00726, EC 4.1.1.32). Catalysed by phosphoenolpyruvate carboxykinase (GTP): pckG.
Adipate semialdehyde <=> Adipate. Adipate semialdehyde + NADP+ + H2O <=> Adipate + NADPH + H+ (R05099, EC 1.2.1.4). Catalysed by NADP-dependent aldehyde dehydrogenase: aldH (CFREI_06645).
2-Oxoglutarate <=> Succinyl-CoA. 2-Oxoglutarate + CoA + NAD+ <=> Succinyl-CoA + CO2 + NADH + H+ (R08549, EC 1.2.1.105). Catalysed by dihydrolipoyl dehydrogenase: lpd; multifunctional 2-oxoglutarate metabolism enzyme: odhA (CFREI_05035).
4-Aminobutanoate <=> Succinate semialdehyde. 4-Aminobutanoate + 2-Oxoglutarate <=> Succinate semialdehyde + L-Glutamate (R01648, EC 2.6.1.19). Catalysed by 4-aminobutyrate aminotransferase / (S)-3-amino-2-methylpropionate transaminase / 5-aminovalerate transaminase: gabT.
L-Glutamate <=> L-Glutamyl-tRNA(Glu). tRNA(Glu) + L-Glutamate + ATP <=> L-Glutamyl-tRNA(Glu) + Diphosphate + AMP (R05578, EC 6.1.1.17). Catalysed by glutamyl-tRNA synthetase: gltX (CFREI_05840), gluQ (CFREI_06715).
L-Glutamyl-tRNA(Glu) <=> (S)-4-Amino-5-oxopentanoate. L-Glutamyl-tRNA(Glu) + NADPH + H+ <=> (S)-4-Amino-5-oxopentanoate + tRNA(Glu) + NADP+ (R04109, EC 1.2.1.70). Catalysed by glutamyl-tRNA reductase: hemA (CFREI_01255).
(S)-4-Amino-5-oxopentanoate <=> 5-Aminolevulinate. 5-Aminolevulinate <=> (S)-4-Amino-5-oxopentanoate (R02272, EC 5.4.3.8). Catalysed by glutamate-1-semialdehyde 2,1-aminomutase: hemL2 (CFREI_01295).
5-Aminolevulinate <=> Porphobilinogen. 2 5-Aminolevulinate <=> Porphobilinogen + 2 H2O (R00036, EC 4.2.1.24). Catalysed by porphobilinogen synthase: hemB (CFREI_01270).
Porphobilinogen <=> Hydroxymethylbilane. 4 Porphobilinogen + H2O <=> Hydroxymethylbilane + 4 Ammonia (R00084, EC 2.5.1.61). Catalysed by hydroxymethylbilane synthase: hemC (CFREI_01260).
Hydroxymethylbilane <=> Uroporphyrinogen III. Hydroxymethylbilane <=> Uroporphyrinogen III + H2O (R03165, EC 4.2.1.75). Catalysed by uroporphyrinogen III methyltransferase / synthase: cysG (CFREI_01265).
Uroporphyrinogen III <=> Precorrin 2. 2 S-Adenosyl-L-methionine + Uroporphyrinogen III <=> 2 S-Adenosyl-L-homocysteine + Precorrin 2 (R03194, EC 2.1.1.107). Catalysed by uroporphyrin-III C-methyltransferase: sumT (CFREI_08525); uroporphyrinogen III methyltransferase / synthase: cysG.
3-Phospho-D-glycerate <=> 3-Phosphonooxypyruvate. 3-Phospho-D-glycerate + NAD+ <=> 3-Phosphonooxypyruvate + NADH + H+ (R01513, EC 1.1.1.95). Catalysed by D-3-phosphoglycerate dehydrogenase / 2-oxoglutarate reductase: serA (CFREI_05750).
D-Fructose 6-phosphate <=> D-Fructose 1,6-bisphosphate. Diphosphate + D-Fructose 6-phosphate <=> Orthophosphate + D-Fructose 1,6-bisphosphate (R00764, EC 2.7.1.90). Catalysed by ATP-dependent phosphofructokinase / diphosphate-dependent phosphofructokinase: pfkA.
D-Ribose 5-phosphate <=> 5-Phospho-alpha-D-ribose 1-diphosphate. ATP + D-Ribose 5-phosphate <=> AMP + 5-Phospho-alpha-D-ribose 1-diphosphate (R01049, EC 2.7.6.1). Catalysed by ribose-phosphate pyrophosphokinase: prs (CFREI_04325).
L-Serine <=> O-Acetyl-L-serine. L-Serine + Acetyl-CoA <=> O-Acetyl-L-serine + CoA (R00586, EC 2.3.1.30). Catalysed by serine O-acetyltransferase: cysE (CFREI_11445).
Hydrogen sulfide + O-Acetyl-L-serine <=> Acetate + L-Cysteine. O-Acetyl-L-serine + Hydrogen sulfide <=> L-Cysteine + Acetate (R00897, EC 2.5.1.47). Catalysed by cysteine synthase: cysK1 (CFREI_11440).
L-Serine <=> 5,10-Methylenetetrahydromethanopterin. L-Serine + 5,6,7,8-Tetrahydromethanopterin <=> 5,10-Methylenetetrahydromethanopterin + Glycine + H2O (R09099, EC 2.1.2.1). Catalysed by glycine hydroxymethyltransferase: glyA1.
2-Phospho-D-glycerate <=> 3-Phospho-D-glycerate (R01518, EC 5.4.2.11). Catalysed by 2,3-bisphosphoglycerate-dependent phosphoglycerate mutase: gpmA (CFREI_01205).
alpha-D-Glucose 6-phosphate <=> beta-D-Fructose 6-phosphate (R02740, EC 5.3.1.9). Catalysed by glucose-6-phosphate isomerase: pgi.
D-Gluconic acid <=> 6-Phospho-D-gluconate. ATP + D-Gluconic acid <=> ADP + 6-Phospho-D-gluconate (R01737, EC 2.7.1.12). Catalysed by gluconokinase: gntK (CFREI_01655).
L-Aspartate 4-semialdehyde <=> (2S,4S)-4-Hydroxy-2,3,4,5-tetrahydrodipicolinate. L-Aspartate 4-semialdehyde + Pyruvate <=> (2S,4S)-4-Hydroxy-2,3,4,5-tetrahydrodipicolinate + H2O (R10147, EC 4.3.3.7). Catalysed by 4-hydroxy-tetrahydrodipicolinate synthase: dapA1 (CFREI_08240), dapA2 (CFREI_08465).
Ammonia <=> L-Glutamine. ATP + L-Glutamate + Ammonia <=> ADP + Orthophosphate + L-Glutamine (R00253, EC 6.3.1.2). Catalysed by glutamine synthetase: glnA1 (CFREI_09710), glnA2 (CFREI_09750).
3'-Phosphoadenylyl sulfate <=> Adenylyl sulfate. 3'-Phosphoadenylyl sulfate + H2O <=> Adenylyl sulfate + Orthophosphate (R00508, EC 3.1.3.7). Catalysed by 3'(2'), 5'-bisphosphate nucleotidase: cysQ (CFREI_03770); bifunctional oligoribonuclease and PAP phosphatase NrnA: nrnA (CFREI_08385).
O-Succinyl-L-homoserine + Hydrogen sulfide <=> L-Homocysteine + Succinate (R01288, EC 2.5.1.48). Catalysed by cystathionine gamma-synthase: metB (CFREI_10825).
Thiosulfate <=> Sulfite. Thiosulfate + Cyanide ion <=> Sulfite + Thiocyanate (R01931, EC 2.8.1.1). Catalysed by thiosulfate/3-mercaptopyruvate sulfurtransferase: sseA1 (CFREI_02630), sseA2 (CFREI_06315).
D-Glucose 1-phosphate <=> UDP-glucose. UTP + D-Glucose 1-phosphate <=> Diphosphate + UDP-glucose (R00289, EC 2.7.7.9). Catalysed by UTP--glucose-1-phosphate uridylyltransferase: gtaB (CFREI_03965).
UDP-glucose <=> UDP-glucuronate. UDP-glucose + H2O + 2 NAD+ <=> UDP-glucuronate + 2 NADH + 2 H+ (R00286, EC 1.1.1.22). Catalysed by UDPglucose 6-dehydrogenase: tuaD (CFREI_08900).
O-Phospho-L-serine <=> L-Serine. O-Phospho-L-serine + H2O <=> L-Serine + Orthophosphate (R00582, EC 3.1.3.3). Catalysed by phosphoserine phosphatase: serB2 (CFREI_11270).
Ethanol <=> Acetaldehyde. Ethanol + NADP+ <=> Acetaldehyde + NADPH + H+ (R00746, EC 1.1.1.2). Catalysed by alcohol dehydrogenase (NADP+): adhA (CFREI_05565).
Ethanol <=> Acetaldehyde. Ethanol + NAD+ <=> Acetaldehyde + NADH + H+ (R00754, EC 1.1.1.1). Catalysed by alcohol dehydrogenase, propanol-preferring: adh (CFREI_12585).
D-Fructose 1-phosphate <=> Glycerone phosphate. D-Fructose 1-phosphate <=> Glycerone phosphate + D-Glyceraldehyde (R02568, EC 4.1.2.13). Catalysed by fructose-bisphosphate aldolase, class II: fba.
alpha-D-Glucose <=> beta-D-Glucose (R01602, EC 5.1.3.3). Catalysed by aldose 1-epimerase: galM (CFREI_03630).
beta-D-Glucose <=> beta-D-Glucose 6-phosphate. ATP + beta-D-Glucose <=> ADP + beta-D-Glucose 6-phosphate (R01600, EC 2.7.1.2). Catalysed by glucokinase: bglK (CFREI_08460), glkA (CFREI_09525).
beta-D-Glucose <=> beta-D-Glucose 6-phosphate. Polyphosphate + beta-D-Glucose <=> Polyphosphate + beta-D-Glucose 6-phosphate (R02187, EC 2.7.1.63). Catalysed by polyphosphate glucokinase: ppgK (CFREI_07910).
alpha-D-Glucose <=> alpha-D-Glucose 6-phosphate. ATP + alpha-D-Glucose <=> ADP + alpha-D-Glucose 6-phosphate (R01786, EC 2.7.1.2). Catalysed by glucokinase: bglK, glkA.
alpha-D-Glucose <=> alpha-D-Glucose 6-phosphate. Polyphosphate + alpha-D-Glucose <=> Polyphosphate + alpha-D-Glucose 6-phosphate (R02189, EC 2.7.1.63). Catalysed by polyphosphate glucokinase: ppgK.
D-Glucose 1-phosphate <=> alpha-D-Glucose 6-phosphate (R00959, EC 5.4.2.2). Catalysed by phosphoglucomutase: pgm (CFREI_11385).
Butanal <=> Butanoyl-CoA. Butanal + CoA + NAD+ <=> Butanoyl-CoA + NADH + H+ (R01172, EC 1.2.1.10). Catalysed by acetaldehyde dehydrogenase: mhpF.
Benzoyl phosphate <=> Benzoate. Benzoyl phosphate + H2O <=> Benzoate + Orthophosphate (R01421, EC 3.6.1.7). Catalysed by acylphosphatase: acyP (CFREI_08910).
L-Homoserine <=> O-Phospho-L-homoserine. ATP + L-Homoserine <=> ADP + O-Phospho-L-homoserine (R01771, EC 2.7.1.39). Catalysed by homoserine kinase: thrB2 (CFREI_05255).
O-Phospho-L-homoserine <=> L-Threonine. O-Phospho-L-homoserine + H2O <=> L-Threonine + Orthophosphate (R01466, EC 4.2.3.1). Catalysed by threonine synthase: thrC (CFREI_00130).
L-Homoserine <=> L-Aspartate 4-semialdehyde. L-Homoserine + NAD+ <=> L-Aspartate 4-semialdehyde + NADH + H+ (R01773, EC 1.1.1.3). Catalysed by homoserine dehydrogenase: hom (CFREI_05250).
L-Homoserine <=> L-Aspartate 4-semialdehyde. L-Homoserine + NADP+ <=> L-Aspartate 4-semialdehyde + NADPH + H+ (R01775, EC 1.1.1.3). Catalysed by homoserine dehydrogenase: hom.
L-Homoserine <=> O-Succinyl-L-homoserine. Succinyl-CoA + L-Homoserine <=> CoA + O-Succinyl-L-homoserine (R01777, EC 2.3.1.46). Catalysed by homoserine O-acetyltransferase/O-succinyltransferase: metX (CFREI_02435).
(S)-Lactaldehyde <=> (S)-Lactate. (S)-Lactaldehyde + NAD+ + H2O <=> (S)-Lactate + NADH + H+ (R01446, EC 1.2.1.22). Catalysed by lactaldehyde dehydrogenase / glycolaldehyde dehydrogenase: aldA.
(S)-Lactate <=> Pyruvate. (S)-Lactate + NAD+ <=> Pyruvate + NADH + H+ (R00703, EC 1.1.1.27). Catalysed by L-lactate dehydrogenase: ldhA (CFREI_13160).
N-Succinyl-LL-2,6-diaminoheptanedioate <=> LL-2,6-Diaminoheptanedioate. N-Succinyl-LL-2,6-diaminoheptanedioate + H2O <=> Succinate + LL-2,6-Diaminoheptanedioate (R02734, EC 3.5.1.18). Catalysed by succinyl-diaminopimelate desuccinylase: dapE1 (CFREI_04880).
LL-2,6-Diaminoheptanedioate <=> meso-2,6-Diaminoheptanedioate (R02735, EC 5.1.1.7). Catalysed by diaminopimelate epimerase: dapF (CFREI_08120).
meso-2,6-Diaminoheptanedioate <=> L-Lysine. meso-2,6-Diaminoheptanedioate <=> L-Lysine + CO2 (R00451, EC 4.1.1.20). Catalysed by diaminopimelate decarboxylase: lysA (CFREI_05240).
D-Fructose <=> D-Fructose 1-phosphate. Protein N(pi)-phospho-L-histidine + D-Fructose <=> Protein histidine + D-Fructose 1-phosphate (R03232, EC 2.7.1.202). Catalysed by fructose PTS system EIIBC or EIIC component: fruA (CFREI_08075).
2-Carboxy-2,5-dihydro-5-oxofuran-2-acetate <=> 2-Oxo-2,3-dihydrofuran-5-acetate. 2-Carboxy-2,5-dihydro-5-oxofuran-2-acetate <=> 2-Oxo-2,3-dihydrofuran-5-acetate + CO2 (R03470, EC 4.1.1.44). Catalysed by 4-carboxymuconolactone decarboxylase: CFREI_08310, CFREI_08605.
D-Allose 6-phosphate <=> D-Allulose 6-phosphate (R09030, EC 5.3.1.6). Catalysed by ribose 5-phosphate isomerase B: rpiB.
O-Phospho-L-serine <=> 3-Phosphonooxypyruvate. O-Phospho-L-serine + 2-Oxoglutarate <=> 3-Phosphonooxypyruvate + L-Glutamate (R04173, EC 2.6.1.52). Catalysed by phosphoserine aminotransferase: serC (CFREI_03625).
2,3,4,5-Tetrahydrodipicolinate <=> (2S,4S)-4-Hydroxy-2,3,4,5-tetrahydrodipicolinate. 2,3,4,5-Tetrahydrodipicolinate + NAD+ + H2O <=> (2S,4S)-4-Hydroxy-2,3,4,5-tetrahydrodipicolinate + NADH + H+ (R04198, EC 1.17.1.8). Catalysed by 4-hydroxy-tetrahydrodipicolinate reductase: dapB (CFREI_08250).
2,3,4,5-Tetrahydrodipicolinate <=> (2S,4S)-4-Hydroxy-2,3,4,5-tetrahydrodipicolinate. 2,3,4,5-Tetrahydrodipicolinate + NADP+ + H2O <=> (2S,4S)-4-Hydroxy-2,3,4,5-tetrahydrodipicolinate + NADPH + H+ (R04199, EC 1.17.1.8). Catalysed by 4-hydroxy-tetrahydrodipicolinate reductase: dapB.
2,3,4,5-Tetrahydrodipicolinate <=> N-Succinyl-2-L-amino-6-oxoheptanedioate. Succinyl-CoA + 2,3,4,5-Tetrahydrodipicolinate + H2O <=> CoA + N-Succinyl-2-L-amino-6-oxoheptanedioate (R04365, EC 2.3.1.117). Catalysed by 2,3,4,5-tetrahydropyridine-2,6-dicarboxylate N-succinyltransferase: dapD1 (CFREI_04865), dapD2 (CFREI_04875).
N-Succinyl-LL-2,6-diaminoheptanedioate <=> N-Succinyl-2-L-amino-6-oxoheptanedioate. N-Succinyl-LL-2,6-diaminoheptanedioate + 2-Oxoglutarate <=> N-Succinyl-2-L-amino-6-oxoheptanedioate + L-Glutamate (R04475, EC 2.6.1.17). Catalysed by acetylornithine/N-succinyldiaminopimelate aminotransferase: argD (CFREI_06205).
trans-3-Chloro-2-propene-1-ol <=> trans-3-Chloroallyl aldehyde. trans-3-Chloro-2-propene-1-ol + NAD+ <=> trans-3-Chloroallyl aldehyde + NADH + H+ (R05233, EC 1.1.1.1). Catalysed by alcohol dehydrogenase, propanol-preferring: adh.
cis-3-Chloro-2-propene-1-ol <=> cis-3-Chloroallyl aldehyde. cis-3-Chloro-2-propene-1-ol + NAD+ <=> cis-3-Chloroallyl aldehyde + NADH + H+ (R05234, EC 1.1.1.1). Catalysed by alcohol dehydrogenase, propanol-preferring: adh.
3-(2,3-Dihydroxyphenyl)propanoate <=> 2-Hydroxy-6-oxonona-2,4-diene-1,9-dioate. 3-(2,3-Dihydroxyphenyl)propanoate + Oxygen <=> 2-Hydroxy-6-oxonona-2,4-diene-1,9-dioate (R04376, EC 1.13.11.16). Catalysed by 2,3-dihydroxyphenylpropionate 1,2-dioxygenase: mhpB.
Phenylpropanoate <=> cis-3-(Carboxy-ethyl)-3,5-cyclo-hexadiene-1,2-diol. Phenylpropanoate + Oxygen + NADH + H+ <=> cis-3-(Carboxy-ethyl)-3,5-cyclo-hexadiene-1,2-diol + NAD+ (R06782, EC 1.14.12.19). Catalysed by 3-phenylpropionate/trans-cinnamate dioxygenase ferredoxin reductase component: bedA; 3-phenylpropionate/trans-cinnamate dioxygenase subunit alpha: hcaE; 3-phenylpropionate/trans-cinnamate dioxygenase ferredoxin component: hcaC.
cis-3-(Carboxy-ethyl)-3,5-cyclo-hexadiene-1,2-diol <=> 3-(2,3-Dihydroxyphenyl)propanoate. cis-3-(Carboxy-ethyl)-3,5-cyclo-hexadiene-1,2-diol + NAD+ <=> 3-(2,3-Dihydroxyphenyl)propanoate + NADH + H+ (R06784, EC 1.3.1.87). Catalysed by 2,3-dihydroxy-2,3-dihydrophenylpropionate dehydrogenase: bphB.
1-Hydroxymethylnaphthalene <=> 1-Naphthaldehyde. 1-Hydroxymethylnaphthalene + NAD+ <=> 1-Naphthaldehyde + NADH + H+ (R06917, EC 1.1.1.1). Catalysed by alcohol dehydrogenase, propanol-preferring: adh.
(2-Naphthyl)methanol <=> 2-Naphthaldehyde. (2-Naphthyl)methanol + NAD+ <=> 2-Naphthaldehyde + NADH + H+ (R06927, EC 1.1.1.1). Catalysed by alcohol dehydrogenase, propanol-preferring: adh.
2,4-Diamino-6-nitrotoluene <=> 2,4-Diamino-6-hydroxylaminotoluene (R08034, EC 1.12.99.6). Catalysed by hydrogenase large subunit: hoxL (CFREI_02905); hydrogenase small subunit: hoxS (CFREI_02900).
Methanesulfonic acid <=> Sulfite. Methanesulfonic acid + Reduced FMN + Oxygen <=> FMN + Sulfite + H2O + Formaldehyde (R10206, EC 1.14.14.34, 1.14.14.5). Catalysed by FMN reductase: ssuE (CFREI_05730).

Modules complete in this genome:
Pentose phosphate pathway (Pentose phosphate cycle) (M00004)
Pentose phosphate pathway, oxidative phase, glucose-6P => ribulose-5P (M00006)
Pentose phosphate pathway, non-oxidative phase, fructose-6P => ribose-5P (M00007)
Phosphate acetyltransferase-acetate kinase pathway, acetyl-CoA => acetate (M00579)
CAM (Crassulacean acid metabolism), dark (M00168)
